One subsystem of blankName (saracardoso/Metabolic_Models), a genome-scale metabolic model of Homo sapiens: 455 reactions and 65 genes (part 2 of 3).

reaction | equation | compartment | EC | gene rule | PMID
Transport of (S)-3-Hydroxydodecanoyl Coenzyme A from Mitochondria into the Cytosol | (S)-3-hydroxydodecanoyl-CoA [mitochondria] <=> (S)-3-hydroxydodecanoyl-CoA [cytosol] | several | - | DBI | 20511713, 11859412, 16908521, 8001684
Fatty Acid Beta Oxidation (C14->C14Oh), Mitochondrial | FAD + H2O + myristoyl-CoA => (S)-3-hydroxytetradecanoyl-CoA + FADH2 | mitochondria | - | ACADVL and HADHA | 11427448
Transport of (S)-3-Hydroxytetradecanoyl Coenzyme A from Mitochondria into the Cytosol | (S)-3-hydroxytetradecanoyl-CoA [mitochondria] <=> (S)-3-hydroxytetradecanoyl-CoA [cytosol] | several | - | DBI | 20511713, 11859412, 16908521, 8001684
Fatty Acid Beta Oxidation (C16->C16Oh), Mitochondrial | FAD + H2O + palmitoyl-CoA => FADH2 + 3-Hydroxyhexadecanoyl Coenzyme A | mitochondria | - | ACADVL and HADHA | 9510849, 10657369
Transport of 3-Hydroxyhexadecanoylcoa from Mitochondria into the Cytosol | 3-Hydroxyhexadecanoyl Coenzyme A [mitochondria] <=> 3-Hydroxyhexadecanoyl Coenzyme A [cytosol] | several | - | DBI | 20511713, 11859412, 16908521, 8001684
Fatty Acid Beta Oxidation (C18->C18Oh), Mitochondrial | FAD + H2O + stearoyl-CoA => FADH2 + (S)-3-Hydroxyoctadecanoyl Coenzyme A | mitochondria | - | ACADVL and HADHA | 11751554
Transport of (S)-3-Hydroxyoctadecanoyl Coenzyme A from Mitochondria into the Cytosol | (S)-3-Hydroxyoctadecanoyl Coenzyme A [mitochondria] <=> (S)-3-Hydroxyoctadecanoyl Coenzyme A [cytosol] | several | - | DBI | 20511713, 11859412, 16908521, 8001684
Beta Oxidation of Fatty Acid | CoA + dihomo-gamma-linolenoyl-CoA + FAD + H2O + NAD+ => acetyl-CoA + FADH2 + gamma-linolenoyl-CoA + H+ + NADH | mitochondria | 4.2.1.74 | ACADM or ACADS | -
Beta Oxidation of Fatty Acid | 5 CoA + gamma-linolenoyl-CoA + 5 H2O + 5 NAD+ + 2 O2 => 5 acetyl-CoA + 5 H+ + 2 H2O2 + 5 NADH + octanoyl-CoA | mitochondria | 4.2.1.74 | ACADM or ACADS | -
Fatty Acid Beta Oxidation (C18:3->C16:3), Mitochondrial | CoA + FAD + gamma-linolenoyl-CoA + H2O + NAD+ => acetyl-CoA + FADH2 + H+ + NADH + 4,7,10-Hexadecatrienoyl Coenzyme A | mitochondria | - | ACADVL and HADHA and HADHB | 20195903, 20490924, 17143551
Fatty Acid Beta Oxidation (C16:3->C16:4), Mitochondrial | FAD + 4,7,10-Hexadecatrienoyl Coenzyme A => FADH2 + 2,4,7,10-Hexadecatetraenoyl Coenzyme A | mitochondria | - | ACADVL | 17374501
Fatty Acid Beta Oxidation (C16:4->C16:3), Mitochondrial | H+ + NADPH + 2,4,7,10-Hexadecatetraenoyl Coenzyme A => NADP+ + 3,7,10-Hexadecatrienoyl Coenzyme A | mitochondria | - | DECR1 | 7818482
Isomerization (C16:3), Mitochondrial | 3,7,10-Hexadecatrienoyl Coenzyme A => 2,7,10-Hexadecatrienoyl Coenzyme A | mitochondria | - | ECI1 | 15351645
Fatty Acid Beta Oxidation (C16:3->C14:2), Mitochondrial | CoA + H2O + NAD+ + 2,7,10-Hexadecatrienoyl Coenzyme A => acetyl-CoA + H+ + NADH + 5,8-Tetradecadienoyl Coenzyme A | mitochondria | - | HADHA and HADHB | 20195903, 20490924, 17143551
Fatty Acid Beta Oxidation (C14:2->C12:2), Mitochondrial | CoA + FAD + H2O + NAD+ + 5,8-Tetradecadienoyl Coenzyme A => acetyl-CoA + FADH2 + H+ + NADH + 3,6-Dodecadienoyl Coenzyme A | mitochondria | - | ACADVL and HADHA and HADHB | 20195903, 20490924, 17143551
Isomerization (C12:2), Mitochondrial | 3,6-Dodecadienoyl Coenzyme A => 2,6-Dodecadienoyl Coenzyme A | mitochondria | - | ECI1 | 15351645
Fatty Acid Beta Oxidation (C12:2->C10:1), Mitochondrial | CoA + H2O + NAD+ + 2,6-Dodecadienoyl Coenzyme A => 4-cis-decenoyl-CoA + acetyl-CoA + H+ + NADH | mitochondria | - | ECHS1 and HADH and ACAA2 | 20195903, 20490924, 17143551
Acyl Coenzyme A Oxidase | 4-cis-decenoyl-CoA + O2 => 2-trans-4-cis-decadienoyl-CoA + H2O2 | mitochondria | 1.3.3.6 | ACOX1 | 11356164, 7775433
Reduction (C10:2->C10:1), Mitochondrial | 2-trans-4-cis-decadienoyl-CoA + H+ + NADPH => NADP+ + trans-3-decenoyl-CoA | mitochondria | - | DECR1 | 7818482
Beta Oxidation Fatty Acid | (8Z,11Z,14Z,17Z)-eicosatetraenoyl-CoA + CoA + FAD + H2O + NAD+ => (6Z,9Z,12Z,15Z)-octadecatetraenoyl-CoA + acetyl-CoA + FADH2 + H+ + NADH | mitochondria | 4.2.1.74 | ACADM or ACADS | -
Beta Oxidation of Fatty Acid | (6Z,9Z,12Z,15Z)-octadecatetraenoyl-CoA + 5 CoA + FAD + 5 H2O + 5 NAD+ => 5 acetyl-CoA + FADH2 + 5 H+ + 5 NADH + octanoyl-CoA | mitochondria | 4.2.1.74 | ACADM or ACADS | -
Fatty Acid Beta Oxidation (C18:4->C16:4), Mitochondrial | (6Z,9Z,12Z,15Z)-octadecatetraenoyl-CoA + CoA + FAD + H2O + NAD+ => acetyl-CoA + FADH2 + H+ + NADH + 4,7,10,13-Hexadecatetraenoyl Coenzyme A | mitochondria | - | ACADVL and HADHA and HADHB | 20195903, 20490924, 17143551
Fatty Acid Beta Oxidation (C16:4->C16:5), Mitochondrial | FAD + 4,7,10,13-Hexadecatetraenoyl Coenzyme A => FADH2 + 2,4,7,10,13-Hexadecapentaenoyl Coenzyme A | mitochondria | - | ACADVL | 17374501
Fatty Acid Beta Oxidation (C16:5->C16:4), Mitochondrial | H+ + NADPH + 2,4,7,10,13-Hexadecapentaenoyl Coenzyme A => NADP+ + 3,7,10,13-Hexadecatetraenoyl Coenzyme A | mitochondria | - | DECR1 | 7818482
Isomerization (C16:4), Mitochondrial | 3,7,10,13-Hexadecatetraenoyl Coenzyme A => 2,7,10,13-Hexadecatetraenoyl Coenzyme A | mitochondria | - | ECI1 | 15351645
Fatty Acid Beta Oxidation (C16:4->C14:3), Mitochondrial | CoA + H2O + NAD+ + 2,7,10,13-Hexadecatetraenoyl Coenzyme A => acetyl-CoA + H+ + NADH + 5,8,11-Tetradecatrienoyl Coenzyme A | mitochondria | - | HADHA and HADHB | 20195903, 20490924, 17143551
Beta Oxidation of Long Chain Fatty Acid | (7Z,10Z,13Z,16Z)-docosatetraenoyl-CoA + CoA + FAD + H2O + NAD+ => acetyl-CoA + arachidonyl-CoA + FADH2 + H+ + NADH | mitochondria | 4.2.1.74 | ACADM or ACADS | -
Beta Oxidation of Long Chain Fatty Acid | arachidonyl-CoA + 9 CoA + 5 FAD + 9 H2O + 9 NAD+ => 10 acetyl-CoA + 5 FADH2 + 9 H+ + 9 NADH | mitochondria | 1.3.99.3 | ACADM or ACADS | 2565344, 3035565
Beta Oxidation of Long Chain Fatty Acid | (4Z,7Z,10Z,13Z,16Z)-docosapentaenoyl-CoA + CoA + H2O + NAD+ + O2 => (5Z,8Z,11Z,14Z,17Z)-eicosapentaenoyl-CoA + acetyl-CoA + H+ + H2O2 + NADH | mitochondria | 4.2.1.74 | ACADM or ACADS | -
Beta Oxidation of Fatty Acid | (5Z,8Z,11Z,14Z,17Z)-eicosapentaenoyl-CoA + CoA + H2O + NAD+ => (6Z,9Z,12Z,15Z)-octadecatetraenoyl-CoA + acetyl-CoA + H+ + NADH | mitochondria | 4.2.1.74 | ACADM or ACADS | -
Beta Oxidation of Long Chain Fatty Acid | (4Z,7Z,10Z,13Z,16Z,19Z)-docosahexaenoyl-CoA + CoA + H2O + NAD+ => (5Z,8Z,11Z,14Z,17Z)-eicosapentaenoyl-CoA + acetyl-CoA + H+ + NADH | mitochondria | 4.2.1.74 | ACADM or ACADS | 2565344, 3035565
Beta Oxidation of Long Chain Fatty Acid | (15Z)-tetracosenoyl-CoA + 3 CoA + 3 H2O + 3 NAD+ + 3 O2 => 3 acetyl-CoA + 3 H+ + 3 H2O2 + 3 NADH + oleoyl-CoA | peroxisome | 4.2.1.74 | (ACAA1 and HSD17B4 and ACOX1) or (ACAA1 and EHHADH and ACOX1) | -
Acetyl Coenzyme A C-Acyltransferase | 3-oxo-all-cis-6,9,12,15,18-tetracosapentaenoyl-CoA + CoA + 2 H+ <=> acetyl-CoA + (7Z,10Z,13Z,16Z)-docosatetraenoyl-CoA | peroxisome | 2.3.1.16 | ACAA1 | 11734209
Beta Oxidation of Long Chain Fatty Acid | CoA + H2O + NAD+ + O2 + (7Z,10Z,13Z,16Z)-docosatetraenoyl-CoA => acetyl-CoA + arachidonyl-CoA + H+ + H2O2 + NADH | peroxisome | 4.2.1.74 | (ACAA1 and HSD17B4 and ACOX1) or (ACAA1 and EHHADH and ACOX1) | -
Palmitoyl Coenzyme A:L-Carnitine O-Palmitoyltransferase | arachidonyl-CoA + L-carnitine => CoA + arachidonyl-carnitine | peroxisome | 2.3.1.21 | CPT1A and CPT2 | 1735445, 1988962, 2355017, 6361812, 7892212
Beta Oxidation of Long Chain Fatty Acid | (9Z,12Z,15Z,18Z)-tetracosatetraenoyl-CoA + CoA + H2O + NAD+ + O2 => acetyl-CoA + H+ + H2O2 + NADH + (7Z,10Z,13Z,16Z)-docosatetraenoyl-CoA | peroxisome | 4.2.1.74 | (ACAA1 and HSD17B4 and ACOX1) or (ACAA1 and EHHADH and ACOX1) | -
Beta Oxidation of Long Chain Fatty Acid | (9Z,12Z,15Z,18Z,21Z)-tetracosapentaenoyl-CoA + CoA + H2O + NAD+ + O2 => acetyl-CoA + H+ + H2O2 + NADH + (7Z,10Z,13Z,16Z,19Z)-docosapentaenoyl-CoA | peroxisome | 4.2.1.74 | (ACAA1 and HSD17B4 and ACOX1) or (ACAA1 and EHHADH and ACOX1) | -
Beta Oxidation of Long Chain Fatty Acid | (6Z,9Z,12Z,15Z,18Z)-tetracosapentaenoyl-CoA + CoA + H2O + NAD+ + O2 => (4Z,7Z,10Z,13Z,16Z)-docosapentaenoyl-CoA + acetyl-CoA + H+ + H2O2 + NADH | peroxisome | 4.2.1.74 | (ACAA1 and HSD17B4 and ACOX1) or (ACAA1 and EHHADH and ACOX1) | -
Beta Oxidation of Long Chain Fatty Acid | (4Z,7Z,10Z,13Z,16Z)-docosapentaenoyl-CoA + CoA + H2O + NAD+ + O2 => acetyl-CoA + H+ + H2O2 + NADH + (5Z,8Z,11Z,14Z,17Z)-eicosapentaenoyl-CoA | peroxisome | 4.2.1.74 | (ACAA1 and HSD17B4 and ACOX1) or (ACAA1 and EHHADH and ACOX1) | -
Beta Oxidation of Long Chain Fatty Acid | CoA + H2O + NAD+ + (5Z,8Z,11Z,14Z,17Z)-eicosapentaenoyl-CoA => acetyl-CoA + H+ + NADH + (6Z,9Z,12Z,15Z)-octadecatetraenoyl-CoA | peroxisome | 4.2.1.74 | (ACAA1 and EHHADH and ACOX1) or (ACAA1 and HSD17B4 and ACOX1) | -
Beta Oxidation of Long Chain Fatty Acid | 5 CoA + 5 H2O + 5 NAD+ + O2 + (6Z,9Z,12Z,15Z)-octadecatetraenoyl-CoA => 5 acetyl-CoA + 5 H+ + H2O2 + 5 NADH + octanoyl-CoA | peroxisome | 4.2.1.74 | (ACAA1 and HSD17B4 and ACOX1) or (ACAA1 and EHHADH and ACOX1) | -
Fatty Acid Beta Oxidation (C8->C6), Peroxisomal | CoA + H2O + NAD+ + O2 + octanoyl-CoA => acetyl-CoA + H+ + H2O2 + hexanoyl-CoA + NADH | peroxisome | - | ACAA1 and EHHADH and HSD17B4 and ACOX1 | 11411544
Fatty Acid Beta Oxidation (C6->C4), Peroxisomal | CoA + H2O + hexanoyl-CoA + NAD+ + O2 => acetyl-CoA + butyryl-CoA + H+ + H2O2 + NADH | peroxisome | - | ACAA1 and EHHADH and HSD17B4 and ACOX1 | 11356164
Acylcoa Hydrolase, Peroxisome | H2O + hexanoyl-CoA => CoA + H+ + Hexanoate (N-C6:0) | peroxisome | - | - | - Closed in the default model.
Fatty Acid Beta Oxidation (C18:4->C16:4), Peroxisomal | CoA + H2O + NAD+ + O2 + (6Z,9Z,12Z,15Z)-octadecatetraenoyl-CoA => acetyl-CoA + H+ + H2O2 + NADH + 4,7,10,13-Hexadecatetraenoyl Coenzyme A | peroxisome | - | ACAA1 and EHHADH and HSD17B4 and ACOX1 | 20558530
Fatty Acid Beta Oxidation (C16:4->C16:5), Peroxisomal | O2 + 4,7,10,13-Hexadecatetraenoyl Coenzyme A => H2O2 + 2,4,7,10,13-Hexadecapentaenoyl Coenzyme A | peroxisome | - | ACOX1 | 18536048, 17458872
Fatty Acid Beta Oxidation (C16:5->C16:4), Peroxisomal | H+ + NADPH + 2,4,7,10,13-Hexadecapentaenoyl Coenzyme A => NADP+ + 3,7,10,13-Hexadecatetraenoyl Coenzyme A | peroxisome | - | DECR2 | 11514237
Isomerization (C16:4), Peroxisomal | 3,7,10,13-Hexadecatetraenoyl Coenzyme A => 2,7,10,13-Hexadecatetraenoyl Coenzyme A | peroxisome | - | EHHADH or ECI2 | 1495956, 2303409, 10419495, 3582650
Fatty Acid Beta Oxidation (C16:4->C14:3), Peroxisomal | CoA + H2O + NAD+ + 2,7,10,13-Hexadecatetraenoyl Coenzyme A => acetyl-CoA + H+ + NADH + 5,8,11-Tetradecatrienoyl Coenzyme A | peroxisome | - | ACAA1 and EHHADH and HSD17B4 | 7876265, 20558530
Fatty Acid Beta Oxidation (C14:3->C12:3), Peroxisomal | CoA + H2O + NAD+ + O2 + 5,8,11-Tetradecatrienoyl Coenzyme A => acetyl-CoA + H+ + H2O2 + NADH + 3,6,9-Dodecatrienoyl Coenzyme A | peroxisome | - | ACAA1 and EHHADH and HSD17B4 and ACOX1 | 20558530
Isomerization (C12:3), Peroxisomal | 3,6,9-Dodecatrienoyl Coenzyme A => 2,6,9-Dodecatrienoyl Coenzyme A | peroxisome | - | EHHADH or ECI2 | 1495956, 2303409, 10419495, 3582650
Fatty Acid Beta Oxidation (C12:3->C10:2), Peroxisomal | CoA + H2O + NAD+ + 2,6,9-Dodecatrienoyl Coenzyme A => acetyl-CoA + H+ + NADH + 4,7-Decadienoyl Coenzyme A | peroxisome | - | ACAA1 and EHHADH and HSD17B4 | 20558530, 20064629
Fatty Acid Beta Oxidation (C10:2->C10:3), Peroxisomal | O2 + 4,7-Decadienoyl Coenzyme A => H2O2 + 2,4,7-Decatrienoyl Coenzyme A | peroxisome | - | ACOX1 | 18536048, 17458872
Fatty Acid Beta Oxidation (C10:3->C10:2), Peroxisomal | H+ + NADPH + 2,4,7-Decatrienoyl Coenzyme A => NADP+ + 3,7-Decadienoyl Coenzyme A | peroxisome | - | DECR2 | 11514237
Isomerization (C10:2), Peroxisomal | 3,7-Decadienoyl Coenzyme A => 2,7-Decadienoyl Coenzyme A | peroxisome | - | EHHADH or ECI2 | 1495956, 2303409, 10419495, 3582650
Fatty Acid Beta Oxidation (C10:2->C8:1), Peroxisomal | CoA + H2O + NAD+ + 2,7-Decadienoyl Coenzyme A => acetyl-CoA + H+ + NADH + 5-Octenoyl Coenzyme A | peroxisome | - | ACAA1 and EHHADH and HSD17B4 | 20558530
Fatty Acid Beta Oxidation (C8:1->C6:1), Peroxisomal | CoA + H2O + NAD+ + O2 + 5-Octenoyl Coenzyme A => acetyl-CoA + H+ + H2O2 + NADH + 3-Hexenoyl Coenzyme A | peroxisome | - | ACAA1 and EHHADH and HSD17B4 and ACOX1 | 20558530
Isomerization (C6:1), Peroxisomal | 3-Hexenoyl Coenzyme A => (2E)-hexenoyl-CoA | peroxisome | - | EHHADH or ECI2 | 1495956, 2303409, 10419495, 3582650
Fatty Acid Beta Oxidation (C6:1->C4:0), Peroxisomal | (2E)-hexenoyl-CoA + CoA + H2O + NAD+ => acetyl-CoA + butyryl-CoA + H+ + NADH | peroxisome | - | ACAA1 and EHHADH and HSD17B4 | 20064629
Fatty Acid Beta Oxidation (C22:5->C22:6), Peroxisomal | (4Z,7Z,10Z,13Z,16Z)-docosapentaenoyl-CoA + O2 => H2O2 + 2,4,7,10,13,16-Docosahexenoyl Coenzyme A | peroxisome | - | ACOX1 | 18536048, 17458872
Fatty Acid Beta Oxidation (C22:6->C22:5), Peroxisomal | H+ + NADPH + 2,4,7,10,13,16-Docosahexenoyl Coenzyme A => NADP+ + 3,7,10,13,16-Docosapentenoyl Coenzyme A | peroxisome | - | DECR2 | 11514237
Isomerization (C22:5), Peroxisomal | 3,7,10,13,16-Docosapentenoyl Coenzyme A => 2,7,10,13,16-Docosapentenoyl Coenzyme A | peroxisome | - | EHHADH or ECI2 | 1495956, 2303409, 10419495, 3582650
Fatty Acid Beta Oxidation (C22:5->C20:4), Peroxisomal | CoA + H2O + NAD+ + 2,7,10,13,16-Docosapentenoyl Coenzyme A => acetyl-CoA + H+ + NADH + 5,8,11,14-Eicosatetraenoyl Coenzyme A | peroxisome | - | ACAA1 and EHHADH and HSD17B4 | 20064629
Fatty Acid Beta Oxidation (C20:4->C20:5), Peroxisomal | O2 + 5,8,11,14-Eicosatetraenoyl Coenzyme A => H2O2 + 2,5,8,11,14-Eicosapentaenoyl Coenzyme A | peroxisome | - | ACOX1 | 18536048, 17458872
Fatty Acid Beta Oxidation (C20:5->C18:4), Peroxisomal | CoA + H2O + NAD+ + 2,5,8,11,14-Eicosapentaenoyl Coenzyme A => acetyl-CoA + H+ + NADH + 3,6,9,12-Octadecatetraenoyl Coenzyme A | peroxisome | - | ACAA1 and EHHADH and HSD17B4 | 20064629
Isomerization (C18:4), Peroxisomal | 3,6,9,12-Octadecatetraenoyl Coenzyme A => 2,6,9,12-Octadecatetraenoyl Coenzyme A | peroxisome | - | EHHADH or ECI2 | 1495956, 2303409, 10419495, 3582650
Fatty Acid Beta Oxidation (C18:4->C16:3), Peroxisomal | CoA + H2O + NAD+ + 2,6,9,12-Octadecatetraenoyl Coenzyme A => acetyl-CoA + H+ + NADH + 4,7,10-Hexadecatrienoyl Coenzyme A | peroxisome | - | ACAA1 and EHHADH and HSD17B4 | 20064629
Fatty Acid Beta Oxidation (C16:3->C16:4), Peroxisomal | O2 + 4,7,10-Hexadecatrienoyl Coenzyme A => H2O2 + 2,4,7,10-Hexadecatetraenoyl Coenzyme A | peroxisome | - | ACOX1 | 18536048, 17458872
Fatty Acid Beta Oxidation (C16:4->C16:3), Peroxisomal | H+ + NADPH + 2,4,7,10-Hexadecatetraenoyl Coenzyme A => NADP+ + 3,7,10-Hexadecatrienoyl Coenzyme A | peroxisome | - | DECR2 | 11514237
Isomerization (C16:3), Peroxisomal | 3,7,10-Hexadecatrienoyl Coenzyme A => 2,7,10-Hexadecatrienoyl Coenzyme A | peroxisome | - | EHHADH or ECI2 | 1495956, 2303409, 10419495, 3582650
Fatty Acid Beta Oxidation (C16:3->C14:2), Peroxisomal | CoA + H2O + NAD+ + 2,7,10-Hexadecatrienoyl Coenzyme A => acetyl-CoA + H+ + NADH + 5,8-Tetradecadienoyl Coenzyme A | peroxisome | - | ACAA1 and EHHADH and HSD17B4 | 20558530
Fatty Acid Beta Oxidation (C14:2->C12:2), Peroxisomal | CoA + H2O + NAD+ + O2 + 5,8-Tetradecadienoyl Coenzyme A => acetyl-CoA + H+ + H2O2 + NADH + 3,6-Dodecadienoyl Coenzyme A | peroxisome | - | ACAA1 and EHHADH and HSD17B4 and ACOX1 | 20558530
Isomerization (C12:2), Peroxisomal | 3,6-Dodecadienoyl Coenzyme A => 2,6-Dodecadienoyl Coenzyme A | peroxisome | - | EHHADH or ECI2 | 1495956, 2303409, 10419495, 3582650
Fatty Acid Beta Oxidation (C12:2->C10:1), Peroxisomal | CoA + H2O + NAD+ + 2,6-Dodecadienoyl Coenzyme A => 4-cis-decenoyl-CoA + acetyl-CoA + H+ + NADH | peroxisome | - | ACAA1 and EHHADH and HSD17B4 | 20558530
RE1519X | 4-cis-decenoyl-CoA + FAD => 2-trans-4-cis-decadienoyl-CoA + FADH2 | peroxisome | 1.3.99.13 | ACOX3 or ACOX1 | 10407780, 11356167, 8973539 Closed in the default model.
Fatty Acid Beta Oxidation (C10:2->C10:1), Peroxisomal | 2-trans-4-cis-decadienoyl-CoA + H+ + NADPH => NADP+ + trans-3-decenoyl-CoA | peroxisome | - | DECR2 | 11514237
Fatty Acid Beta Oxidation (C10:1->C10:2), Peroxisomal | 4-cis-decenoyl-CoA + O2 => 2-trans-4-cis-decadienoyl-CoA + H2O2 | peroxisome | - | ACOX1 | 18536048, 17458872
Beta Oxidation of Long Chain Fatty Acid | (6Z,9Z,12Z,15Z,18Z,21Z)-tetracosahexaenoyl-CoA + CoA + H2O + NAD+ + O2 => (4Z,7Z,10Z,13Z,16Z,19Z)-docosahexaenoyl-CoA + acetyl-CoA + H+ + H2O2 + NADH | peroxisome | 4.2.1.74 | (ACAA1 and HSD17B4 and ACOX1) or (ACAA1 and EHHADH and ACOX1) | -
Beta Oxidation of Long Chain Fatty Acid | (4Z,7Z,10Z,13Z,16Z,19Z)-docosahexaenoyl-CoA + CoA + H2O + NAD+ => acetyl-CoA + H+ + NADH + (5Z,8Z,11Z,14Z,17Z)-eicosapentaenoyl-CoA | peroxisome | 4.2.1.74 | (ACAA1 and HSD17B4 and ACOX1) or (ACAA1 and EHHADH and ACOX1) | -
Beta Oxidation of Long Chain Fatty Acid | CoA + H2O + hexacosanoyl-CoA + NAD+ + O2 => acetyl-CoA + H+ + H2O2 + NADH + tetracosanoyl-CoA | peroxisome | 4.2.1.74 | (ACAA1 and HSD17B4 and ACOX1) or (ACAA1 and EHHADH and ACOX1) | -
Beta Oxidation of Long Chain Fatty Acid | 2 CoA + 2 H2O + 2 NAD+ + 2 O2 + tetracosanoyl-CoA => 2 acetyl-CoA + eicosanoyl-CoA + 2 H+ + 2 H2O2 + 2 NADH | peroxisome | 4.2.1.74 | (ACAA1 and HSD17B4 and ACOX1) or (ACAA1 and EHHADH and ACOX1) | -
Beta Oxidation of Long Chain Fatty Acid | CoA + eicosanoyl-CoA + H2O + NAD+ + O2 => acetyl-CoA + H+ + H2O2 + NADH + stearoyl-CoA | peroxisome | 4.2.1.74 | (ACAA1 and HSD17B4 and ACOX1) or (ACAA1 and EHHADH and ACOX1) | -
Beta Oxidation of Long Chain Fatty Acid | CoA + H2O + NAD+ + O2 + stearoyl-CoA => acetyl-CoA + H+ + H2O2 + NADH + palmitoyl-CoA | peroxisome | 2.3.1.16 | (ACAA1 and HSD17B4 and ACOX1) or (ACAA1 and EHHADH and ACOX1) | -
Beta Oxidation of Long Chain Fatty Acid | 4 CoA + 4 H2O + 4 NAD+ + 4 O2 + palmitoyl-CoA => 4 acetyl-CoA + 4 H+ + 4 H2O2 + 4 NADH + octanoyl-CoA | peroxisome | 4.2.1.74 | (ACAA1 and HSD17B4 and ACOX1) or (ACAA1 and EHHADH and ACOX1) | -
Palmitoyl Coenzyme A:L-Carnitine O-Palmitoyltransferase | L-carnitine + palmitoyl-CoA <=> CoA + L-palmitoylcarnitine | peroxisome | 2.3.1.21 | CPT1A and CPT2 | 1735445, 1988962, 2355017, 6361812, 7892212
Fatty Acid Beta Oxidation (C16->C14), Peroxisomal | CoA + H2O + NAD+ + O2 + palmitoyl-CoA => acetyl-CoA + H+ + H2O2 + myristoyl-CoA + NADH | peroxisome | - | ACAA1 and EHHADH and HSD17B4 and ACOX1 | 11411544, 7876265
Fatty Acid Beta Oxidation (C14->C12), Peroxisomal | CoA + H2O + myristoyl-CoA + NAD+ + O2 => acetyl-CoA + H+ + H2O2 + lauroyl-CoA + NADH | peroxisome | - | ACAA1 and EHHADH and HSD17B4 and ACOX1 | 11411544
Fatty Acid Beta Oxidation (C12->C10), Peroxisomal | CoA + H2O + lauroyl-CoA + NAD+ + O2 => acetyl-CoA + decanoyl-CoA + H+ + H2O2 + NADH | peroxisome | - | ACAA1 and EHHADH and HSD17B4 and ACOX1 | 11411544
Fatty Acid Beta Oxidation (C10->C8), Peroxisomal | CoA + decanoyl-CoA + H2O + NAD+ + O2 => acetyl-CoA + H+ + H2O2 + NADH + octanoyl-CoA | peroxisome | - | ACAA1 and EHHADH and HSD17B4 and ACOX1 | 11411544
Fatty Acid Beta Oxidation (C24->C22), Peroxisomal | CoA + H2O + NAD+ + O2 + tetracosanoyl-CoA => acetyl-CoA + docosanoyl-CoA + H+ + H2O2 + NADH | peroxisome | - | ACAA1 and EHHADH and HSD17B4 and ACOX1 | 2117919
Fatty Acid Beta Oxidation (C22->C20), Peroxisomal | CoA + docosanoyl-CoA + H2O + NAD+ + O2 => acetyl-CoA + eicosanoyl-CoA + H+ + H2O2 + NADH | peroxisome | - | ACAA1 and EHHADH and HSD17B4 and ACOX1 | 11124748
Heptadecanoate Transport into the Mitochondria | heptadecanoylcarnitine [cytosol] <=> heptadecanoylcarnitine [mitochondria] | several | 1.1.1.88 | SLC25A20 | 14598172
Lecithin-Cholesterol Acyltransferase | cholesterol + PC-LD pool => cholesterol-ester pool + 2-lysolecithin pool | extracellular | 2.3.1.43 | LCAT | 11435418, 11966470 Closed in the default model.
Transport into the Mitochondria (Carnitine) | (6Z,9Z)-octadecadienoylcarnitine [cytosol] <=> (6Z,9Z)-octadecadienoylcarnitine [mitochondria] | several | 4.4.1.5 | SLC25A20 | -
Transport into the Mitochondria (Carnitine) | linoleic-carnitine [cytosol] <=> linoleic-carnitine [mitochondria] | several | - | SLC25A20 | -
Transport into the Mitochondria (Carnitine) | gamma-linolenoylcarnitine [cytosol] <=> gamma-linolenoylcarnitine [mitochondria] | several | - | SLC25A20 | -
Transport into the Cytosol from Peroxisome (Carnitine) | O-propanoylcarnitine [peroxisome] => O-propanoylcarnitine [cytosol] | several | - | - | 7654220 Closed in the default model.
Transport into the Mitochondria from Cytosol (Carnitine) | O-propanoylcarnitine [cytosol] <=> O-propanoylcarnitine [mitochondria] | several | - | SLC25A20 | 7654220
Pentadecanoate Transport into the Mitochondria | pentadecanoylcarnitine [cytosol] <=> pentadecanoylcarnitine [mitochondria] | several | 4.2.1.17 | SLC25A20 | 14598172
Transport into the Mitochondria (Carnitine) | (6Z,9Z,12Z,15Z)-octadecatetraenoylcarnitine [cytosol] <=> (6Z,9Z,12Z,15Z)-octadecatetraenoylcarnitine [mitochondria] | several | 2.4.99.7 | SLC25A20 | -
Transport into the Mitochondria (Carnitine) | (9Z,12Z,15Z,18Z,21Z)-tetracosapentaenoylcarnitine [cytosol] <=> (9Z,12Z,15Z,18Z,21Z)-tetracosapentaenoylcarnitine [mitochondria] | several | - | SLC25A20 | -
Transport into the Mitochondria (Carnitine) | (6Z,9Z,12Z,15Z,18Z)-tetracosapentaenoylcarnitine [cytosol] <=> (6Z,9Z,12Z,15Z,18Z)-tetracosapentaenoylcarnitine [mitochondria] | several | 3.6.1.15 | SLC25A20 | -
Transport into the Mitochondria (Carnitine) | (9Z,12Z,15Z,18Z)-tetracosatetraenoylcarnitine [cytosol] <=> (9Z,12Z,15Z,18Z)-tetracosatetraenoylcarnitine [mitochondria] | several | - | SLC25A20 | -
Transport into the Mitochondria (Carnitine) | (5Z,8Z,11Z,14Z,17Z)-eicosapentaenoylcarnitine [cytosol] <=> (5Z,8Z,11Z,14Z,17Z)-eicosapentaenoylcarnitine [mitochondria] | several | 1.11.1.7 | SLC25A20 | -
Transport into the Mitochondria (Carnitine) | tetradecenoylcarnitine(5) [cytosol] <=> tetradecenoylcarnitine(5) [mitochondria] | several | 2.7.1.28 | SLC25A20 | -
Palmitoyl Coenzyme A:L-Carnitine O-Palmitoyltransferase | L-carnitine + linoleoyl-CoA => CoA + linoleic-carnitine | peroxisome | 2.3.1.21 | CPT1A and CPT2 | 1735445, 1988962, 2355017, 6361812, 7892212
Long-Chain-Fatty-Acid---Coa Ligase | ATP + CoA + palmitolate => AMP + PPi + (2E)-hexadecenoyl-CoA | endoplasmic reticulum | 6.2.1.3 | ACSL4 or ACSL3 or ACSBG2 or SLC27A2 or ACSL1 or ACSL6 or ACSL5 | 8584017
Long-Chain-Fatty-Acid---Coa Ligase | ATP + CoA + palmitolate => AMP + PPi + (2E)-hexadecenoyl-CoA | cytosol | 6.2.1.3 | ACSL4 or ACSL3 or ACSBG2 or SLC27A2 or ACSL1 or ACSL6 or ACSL5 | 8584017
Long-Chain-Fatty-Acid---Coa Ligase | ATP + CoA + 8 H+ + stearidonic acid => AMP + PPi + stearoyl-CoA | endoplasmic reticulum | 6.2.1.3 | ACSL4 or ACSL3 or ACSBG2 or SLC27A2 or ACSL1 or ACSL6 or ACSL5 | 8584017
Long-Chain-Fatty-Acid---Coa Ligase | ATP + CoA + linolenate => AMP + gamma-linolenoyl-CoA + PPi | endoplasmic reticulum | 6.2.1.3 | ACSL4 or ACSL3 or ACSBG2 or SLC27A2 or ACSL1 or ACSL6 or ACSL5 | 8584017
Long-Chain-Acyl Coenzyme A Dehydrogenase | 3-oxooleoyl-CoA + CoA => acetyl-CoA + palmitoleoyl-CoA | mitochondria | 2.3.1.86 | (HADHB and ACAA2) or (ACAA1 and HADHB) | -
RE1516X | FAD + linoleoyl-CoA => FADH2 + trans,cis,cis-2,9,12-octadecatrienoyl-CoA | peroxisome | 1.3.99.13 | ACOX3 or ACOX1 | 10407780, 11356167, 8973539 Closed in the default model.
RE1517X | cis,cis-palmito-7,10-dienoyl-CoA + FAD <=> FADH2 + trans,cis,cis-2,7,10-hexadecatrienoyl-CoA | peroxisome | 1.3.99.13 | ACOX3 or ACOX1 | 10407780, 11356167, 8973539
RE1518X | cis,cis-myristo-5,8-dienoyl-CoA + FAD => FADH2 + trans-2-cis,cis-5,8-tetradecatrienoyl-CoA | peroxisome | 1.3.99.13 | ACOX3 or ACOX1 | 10407780, 11356167, 8973539 Closed in the default model.
Long-Chain-Fatty-Acid- Coenzyme A Ligase | ATP + CoA + palmitolate => AMP + palmitoleoyl-CoA + PPi | mitochondria | 6.2.1.3 | ACSL4 or ACSL3 or ACSL1 or ACSL6 or ACSL5 | 10479480, 9784915
RE2913X | FAD + palmitoleoyl-CoA => FADH2 + trans,cis-hexadeca-2,9-dienoyl-CoA | peroxisome | 1.3.99.3 | ACOX3 or ACOX1 | 1047780, 11135616, 8973539 Closed in the default model.
RE2914X | (7Z)-tetradecenoyl-CoA + FAD <=> FADH2 + trans,cis-myristo-2,7-dienoyl-CoA | peroxisome | 1.3.99.3 | ACOX3 or ACOX1 | 1047780, 11135616, 8973539
Acyl Coenzyme A Oxidase | cis,cis-myristo-5,8-dienoyl-CoA + O2 => H2O2 + trans-2-cis,cis-5,8-tetradecatrienoyl-CoA | mitochondria | 1.3.3.6 | ACOX1 | 10407780, 7775433
Dodecenoyl Coenzyme A Isomerase | trans-2-cis,cis-5,8-tetradecatrienoyl-CoA <=> (3E,5Z,8Z)-Tetradecatrienoyl Coenzyme A | mitochondria | 5.3.3.8 | EHHADH or ECI1 or ECI2 | 10407780, 7775433
RE3000M | (3E,5Z,8Z)-Tetradecatrienoyl Coenzyme A <=> Trans-2-Cis,Cis-4,8-Tetradecatrienoyl Coenzyme A | mitochondria | 2.3.1.16 | ECH1 | 10407780, 7775433
2,4-Dienoyl Coenzyme A Reductase (NADPH) | H+ + NADPH + Trans-2-Cis,Cis-4,8-Tetradecatrienoyl Coenzyme A <=> NADP+ + Trans-3-Cis-8-Tetradecadienoyl Coenzyme A | mitochondria | 1.3.1.34 | DECR1 | 10407780, 7775433
Dodecenoyl Coenzyme A Isomerase | Trans-2-Cis-8-Tetradecadienoyl Coenzyme A <=> Trans-3-Cis-8-Tetradecadienoyl Coenzyme A | mitochondria | 5.3.3.8 | EHHADH or ECI1 or ECI2 | 10407780, 7775433
Enoyl Coenzyme A Hydratase | H2O + Trans-2-Cis-8-Tetradecadienoyl Coenzyme A <=> (3S)-3-Hydroxy-Cis-8-Tetradecenoyl Coenzyme A | mitochondria | 4.2.1.17 | HADHA or EHHADH or ECHS1 or HADHB | 10407780, 7775433
3-Hydroxyacyl Coenzyme A Dehydrogenase | NAD+ + (3S)-3-Hydroxy-Cis-8-Tetradecenoyl Coenzyme A <=> H+ + NADH + 3-Oxo-Cis-8-Tetradecenoyl Coenzyme A | mitochondria | 1.1.1.35 | HSD17B10 or EHHADH or HSD17B4 or HADH | 10407780, 7775433
Phytanate- Coenzyme A Ligase | ATP + CoA + phytanic acid <=> AMP + PPi + 3(S)-Phytanoyl Coenzyme A | peroxisome | 6.2.1.24 | SLC27A2 | 11356164
Phytanoyl Coenzyme A Dioxygenase | AKG + O2 + 3(S)-Phytanoyl Coenzyme A => CO2 + succinate + 3(S)-2-Hydroxyphytanoyl Coenzyme A | peroxisome | 1.14.11.18 | PHYH | 8954107
RE3072X | 3(S)-2-Hydroxyphytanoyl Coenzyme A <=> 2(S)-pristanal + formyl-CoA | peroxisome | 1.2.1.3 | HACL1 | 10468558
Long-Chain-Aldehyde Dehydrogenase | 2(S)-pristanal + H2O + NAD+ <=> 2 H+ + NADH + pristanic acid | peroxisome | 1.2.1.48 | - | 11356164, 9662422
Long-Chain-Fatty-Acid- Coenzyme A Ligase | ATP + CoA + pristanic acid <=> (2S)-pristanoyl-CoA + AMP + PPi | peroxisome | 6.2.1.3 | ACSL4 or ACSL3 or SLC27A2 or ACSL1 or ACSL6 or ACSL5 | 11060359, 11356164
Fatty Acid Activation (C15), Peroxisomal | ATP + CoA + pristanic acid => AMP + PPi + Pristanoyl Coenzyme A | peroxisome | - | SLC27A2 | 11591435, 10198260
Peroxisomal Lumped Long Chain Fatty Acid Oxidation | 3 CoA + 3 H2O + 3 NAD+ + 2 O2 + Pristanoyl Coenzyme A => acetyl-CoA + 5 H+ + 2 H2O2 + 3 NADH + 2 propanoyl-CoA + 4,8-Dimethylnonanoyl Coenzyme A | peroxisome | 3.1.4.17 | ACAA1 and ACOX3 and EHHADH and HSD17B4 | 11591435, 12814641, 15599942, 1679347, 7487879, 8188243
Carnitine Dimethyl Nonanoyl Transferase, Revsible, Peroxisomal | L-carnitine + 4,8-Dimethylnonanoyl Coenzyme A <=> CoA + 4,8-dimethylnonanoylcarnitine | peroxisome | 2.3.1.7 | CROT or CRAT | 15464416, 7829107
Peroxisomal Acyl Coenzyme A Thioesterase | H2O + Pristanoyl Coenzyme A => CoA + H+ + pristanic acid | peroxisome | - | ACOT2 | 10944470 Closed in the default model.
Fatty Acid Beta Oxidation (C15Br->C13Br), Peroxisomal | CoA + H2O + NAD+ + O2 + Pristanoyl Coenzyme A => 4,8,12-trimethyltridecanoyl-CoA + H+ + H2O2 + NADH + propanoyl-CoA | peroxisome | - | ACAA1 and ACOX3 and EHHADH and HSD17B4 | 11591435
Fatty Acid Beta Oxidation (C13Br->C11Br), Peroxisomal | 4,8,12-trimethyltridecanoyl-CoA + CoA + H2O + NAD+ + O2 => acetyl-CoA + H+ + H2O2 + NADH + 2,6,10-Trimethyl Undecanoyl Coenzyme A | peroxisome | - | ACAA1 and ACOX3 and EHHADH and HSD17B4 | 11591435
Fatty Acid Beta Oxidation (C11Br->C9Br), Peroxisomal | CoA + H2O + NAD+ + O2 + 2,6,10-Trimethyl Undecanoyl Coenzyme A => H+ + H2O2 + NADH + propanoyl-CoA + 4,8-Dimethylnonanoyl Coenzyme A | peroxisome | - | ACAA1 and ACOX3 and EHHADH and HSD17B4 | 11591435
RE3110R | (6Z,9Z,12Z,15Z)-octadecatetraenoyl-CoA + H+ + malonyl-CoA => CO2 + CoA + 3-keto-eicosa-8,11,14,17-all-cis-tetraenoyl-CoA | endoplasmic reticulum | 3.3.2.9 | ELOVL5 or ELOVL1 or ELOVL6 or ELOVL2 | 10970790
RE3112R | H+ + NADPH + 3-keto-eicosa-8,11,14,17-all-cis-tetraenoyl-CoA <=> NADP+ + 3(S)-hydroxy-all-cis-8,11,14,17-eicosatetraenoyl-CoA | endoplasmic reticulum | 3.1.3.59 | ELOVL1 | 10970790
RE3113R | 3(S)-hydroxy-all-cis-8,11,14,17-eicosatetraenoyl-CoA <=> H2O + eicosa-(2E,8Z,11Z,14Z,17Z)-pentaenoyl-CoA | endoplasmic reticulum | - | ELOVL1 | 10970790
RE3106R | H+ + NADPH + eicosa-(2E,8Z,11Z,14Z,17Z)-pentaenoyl-CoA <=> (8Z,11Z,14Z,17Z)-eicosatetraenoyl-CoA + NADP+ | endoplasmic reticulum | - | ELOVL1 | 10970790
RE3170R | (8Z,11Z,14Z,17Z)-eicosatetraenoyl-CoA + H+ + malonyl-CoA => CO2 + CoA + 3-oxo-docosa-10,13,16,19-all-cis-tetraenoyl-CoA | endoplasmic reticulum | - | ELOVL5 or ELOVL1 or ELOVL6 or ELOVL2 | 10970790
RE3171R | H+ + NADPH + 3-oxo-docosa-10,13,16,19-all-cis-tetraenoyl-CoA <=> NADP+ + 3(S)-hydroxy-docosa-10,13,16,19-all-cis-tetraenoyl-CoA | endoplasmic reticulum | 6.2.1.3 | ELOVL1 | 10970790
RE3172R | 3(S)-hydroxy-docosa-10,13,16,19-all-cis-tetraenoyl-CoA <=> H2O + trans,cis,cis,cis,cis-2,10,13,16,19-docosapentaenoyl-CoA | endoplasmic reticulum | - | ELOVL1 | 10970790
RE3169R | H+ + NADPH + trans,cis,cis,cis,cis-2,10,13,16,19-docosapentaenoyl-CoA <=> 10,13,16,19-docosatetraenoyl-CoA + NADP+ | endoplasmic reticulum | 1.1.1.35 | ELOVL1 | 10970790
RE3174R | 10,13,16,19-docosatetraenoyl-CoA + H+ + malonyl-CoA => CO2 + CoA + 3-oxo-tetracosa-12,15,18,21-all-cis-tetraenoyl-CoA | endoplasmic reticulum | - | ELOVL5 or ELOVL1 or ELOVL6 or ELOVL2 | 10970790
RE3175R | H+ + NADPH + 3-oxo-tetracosa-12,15,18,21-all-cis-tetraenoyl-CoA <=> NADP+ + 3(S)-hydroxy-tetracosa-12,15,18,21-all-cis-tetraenoyl-CoA | endoplasmic reticulum | - | ELOVL1 | 10970790
RE3176R | 3(S)-hydroxy-tetracosa-12,15,18,21-all-cis-tetraenoyl-CoA <=> H2O + trans,cis,cis,cis,cis-2,12,15,18,21-tetracosapentaenoyl-CoA | endoplasmic reticulum | - | ELOVL1 | 10970790

Subsystem: Fatty acid oxidation